One subsystem of BF (cumbof/muODE), a genome-scale metabolic model of an organism or community that the file does not name: 17 reactions and 2 genes.

- H2O + NAD -> 2 H+ + AMP + Nicotinamide ribonucleotide in the cytosol. NAD+ phosphohydrolase (EC 3.6.1.23, 3.6.1.9), encoded by CR626927_1_262 or CR626927_1_3050.
- H2O + FAD -> 2 H+ + AMP + FMN in the cytosol. FAD nucleotidohydrolase (EC 3.6.1.23, 3.6.1.9), encoded by CR626927_1_262 or CR626927_1_3050.
- H2O + UDP-glucose -> 2 H+ + UMP + Glucose-1-phosphate in the cytosol. UDP-glucose glucophosphohydrolase (EC 3.6.1.23, 3.6.1.9), encoded by CR626927_1_262 or CR626927_1_3050.
- H2O + GTP -> 2 H+ + PPi + GMP in the cytosol. GTP diphosphohydrolase (diphosphate-forming) (EC 3.6.1.23, 3.6.1.9), encoded by CR626927_1_262 or CR626927_1_3050.
- H2O + 3-phosphoadenylylsulfate -> 2 H+ + Adenosine 3-5-bisphosphate + Sulfate in the cytosol. 3'-phosphoadenylyl-sulfate sulfohydrolase (EC 3.6.1.23, 3.6.1.9), encoded by CR626927_1_262 or CR626927_1_3050.
- H2O + UTP -> 2 H+ + PPi + UMP in the cytosol. Uridine triphosphate pyrophosphohydrolase (EC 3.6.1.23, 3.6.1.9), encoded by CR626927_1_262 or CR626927_1_3050.
- H2O + ITP -> 2 H+ + PPi + IMP in the cytosol. Inosine 5'-triphosphate pyrophosphohydrolase (EC 3.6.1.23, 3.6.1.9), encoded by CR626927_1_262 or CR626927_1_3050.
- H2O + dCDP -> 2 H+ + Phosphate + dCMP in the cytosol. dCDP nucleotidohydrolase (EC 3.6.1.9, 3.6.1.12, 3.6.1.65), encoded by CR626927_1_3050.
- H2O + dCTP -> 2 H+ + PPi + dCMP in the cytosol. dCTP nucleotidohydrolase (EC 3.6.1.9, 3.6.1.12, 3.6.1.65), encoded by CR626927_1_3050.
- H2O + dGTP -> 2 H+ + PPi + dGMP in the cytosol. 2'-Deoxyguanosine 5'-triphosphate diphosphohydrolase (EC 3.6.1.23, 3.6.1.9), encoded by CR626927_1_262 or CR626927_1_3050.
- H2O + dUTP -> 2 H+ + PPi + dUMP in the cytosol. dUTP nucleotidohydrolase (EC 3.6.1.23, 3.6.1.9), encoded by CR626927_1_262 or CR626927_1_3050.
- H2O + XTP -> 2 H+ + PPi + XMP in the cytosol. XTP pyrophosphohydrolase (EC 3.6.1.23, 3.6.1.9), encoded by CR626927_1_262 or CR626927_1_3050.
- H2O + Deamido-NAD -> 2 H+ + AMP + Nicotinate ribonucleotide in the cytosol. Deamino-NAD+ nucleotidohydrolase (EC 3.6.1.23, 3.6.1.9), encoded by CR626927_1_262 or CR626927_1_3050.
- H2O + Dephospho-CoA -> 2 H+ + AMP + Phosphopantetheine in the cytosol. Dephospho-CoA nucleotidohydrolase (EC 3.6.1.23, 3.6.1.9), encoded by CR626927_1_262 or CR626927_1_3050.
- H2O + dITP -> 2 H+ + PPi + dIMP in the cytosol. 2'-Deoxyinosine-5'-triphosphate pyrophosphohydrolase (EC 3.6.1.23, 3.6.1.9), encoded by CR626927_1_262 or CR626927_1_3050.
- H2O + Dinucleotide -> 2 Mononucleotide in the cytosol. Dinucleotide nucleotidohydrolase (EC 3.6.1.23, 3.6.1.9), encoded by CR626927_1_262 or CR626927_1_3050.
- H2O + 6-Thioinosine-5'-triphosphate -> H+ + PPi + 6-Thioinosine 5'-monophosphate in the cytosol. inosine triphosphate pyrophosphatase (EC 3.6.1.23, 3.6.1.9), encoded by CR626927_1_262 or CR626927_1_3050.

Subsystem: pyrimidine deoxyribonucleotides dephosphorylation